Path2Models BMID000000141227: Tyrosine metabolism
Organism: Coxiella burnetii (strain CbuG_Q212)
5 reactions and 3 genes.
The model assigns no subsystems; reactions are grouped by the KEGG pathway of their KEGG reaction, so a group may be only a fragment of its pathway. Arrows are two-way because the pipeline did not curate directions.

- 2 H(+) + NADH(2-) + succinate(2-) <-> 4-oxobutanoate + H2O + NAD(+) in the intracellular. Succinate-semialdehyde:NAD+ oxidoreductase (EC 1.2.1.16, 1.2.1.24), encoded by CbuG_0805.
- 2 H(+) + succinate(2-) + NADPH <-> 4-oxobutanoate + H2O + NADP(+) in the intracellular. Succinate-semialdehyde:NADP+ oxidoreductase (EC 1.2.1.16, 1.2.1.79), encoded by CbuG_0805 or MetaCyc_GC8S_803_MONOMER.
- 2-oxoglutarate + L-tyrosine zwitterion <-> 3-(4-hydroxyphenyl)pyruvate + L-glutamate in the intracellular. L-tyrosine:2-oxoglutarate aminotransferase (EC 2.6.1.1, 2.6.1.5, 2.6.1.57, 2.6.1.9), encoded by CbuG_1477.
- H(+) + H2O + dioxygen + L-tyrosine zwitterion <-> H(+) + NH4(+) + 3-(4-hydroxyphenyl)pyruvate + hydrogen peroxide in the intracellular. L-Tyrosine:oxygen oxidoreductase (deaminating) (EC 1.4.3.2), encoded by CbuG_1477.
- pyruvate + L-tyrosine zwitterion <-> 3-(4-hydroxyphenyl)pyruvate + L-alanine zwitterion in the intracellular. L-tyrosine:pyruvate aminotransferase (EC 2.6.1.58), encoded by CbuG_1477.